Carotenoid biosynthesis in an organism or community that the file does not name
Subsystem of S21_minglc_871_04-11-2021 (andreas-wagner-uzh/community-assembly-2022), a genome-scale metabolic model of an organism or community that the file does not name. It holds 4 reactions.
The model file names no subsystems; reactions are grouped by the subsystem or pathway that their identifiers have in BiGG, VMH, KEGG or MetaCyc, so a group may be only a fragment of its pathway.

- NADPH + O2 + H+ + Antheraxanthin → H2O + NADP + Violaxanthin in the cytosol. zeaxanthin,NAD(P)H:oxygen oxidoreductase, no gene assigned.
- gamma-Carotene → beta-Carotene in the cytosol. rxn11574, no gene assigned.
- beta-Carotene → 4 H+ + beta-Isorenieratene in the cytosol. rxn07647, no gene assigned.
- beta-Isorenieratene → 4 H+ + Isorenieratene in the cytosol. rxn07648, no gene assigned.